SRR9275399.asm1 (Gibbons-Lab/2021_microbiome_course_data): Cofactor and Prosthetic Group Biosynthesis
Organism: an organism or community that the file does not name
126 reactions and 105 genes.
The model file names no subsystems; reactions are grouped by the subsystem or pathway that their identifiers have in BiGG, VMH, KEGG or MetaCyc, so a group may be only a fragment of its pathway.

1. 4-amino-4-deoxychorismate synthase, EC 2.6.1.85
   Chorismate + L-Glutamine => 4-amino-4-deoxychorismate + L-Glutamate  (cytosol)
   Genes: k79_208_4 or k79_208_5 or k79_317_58 or (k79_208_4 and k79_208_5)
   Rhea 11672, 11673; KEGG R01716; MetaNetX MNXR95440

2. 4-aminobenzoate synthase, EC 4.1.3.38
   4-amino-4-deoxychorismate => 4-Aminobenzoate + H+ + Pyruvate  (cytosol)
   Genes: k79_317_58
   Rhea 16201, 16202; KEGG R05553; MetaNetX MNXR95436

3. Dihydropteroate synthase, EC 2.5.1.15
   4-Aminobenzoate + 6-hydroxymethyl-dihydropterin pyrophosphate => Dihydropteroate + Diphosphate  (cytosol)
   Genes: k79_241_44
   Rhea 19949, 19950; KEGG R03067; MetaNetX MNXR140085

4. Dihydrofolate synthase, EC 6.3.2.12, 6.3.2.17
   ATP + Dihydropteroate + L-Glutamate => ADP + 7,8-Dihydrofolate + H+ + Phosphate  (cytosol)
   Genes: k79_108_6
   Rhea 23584, 23585; KEGG R02237; MetaNetX MNXR140043

5. Dihydrofolate reductase, EC 1.5.1.3
   7,8-Dihydrofolate + H+ + NADPH <=> NADP+ + 5,6,7,8-Tetrahydrofolate  (cytosol)
   Genes: k79_194_15 or k79_91_168 or k79_91_169
   Rhea 15009, 15010; KEGG R00939; MetaNetX MNXR97401

6. 1-deoxy-D-xylulose 5-phosphate synthase, EC 2.2.1.7
   Glyceraldehyde 3-phosphate + H+ + Pyruvate => CO2 + 1-deoxy-D-xylulose 5-phosphate  (cytosol)
   Genes: k79_229_54 or k79_258_26
   Rhea 12605, 12606; KEGG R05636; MetaNetX MNXR97831

7. 1-deoxy-D-xylulose reductoisomerase, EC 1.1.1.267
   1-deoxy-D-xylulose 5-phosphate + H+ + NADPH => 2-C-methyl-D-erythritol 4-phosphate + NADP+  (cytosol)
   Genes: k79_91_118
   Rhea 13717, 13718; KEGG R05688; MetaNetX MNXR97830

8. 2-C-methyl-D-erythritol 4-phosphate cytidylyltransferase, EC 2.7.7.60
   2-C-methyl-D-erythritol 4-phosphate + CTP + H+ => 4-(cytidine 5'-diphospho)-2-C-methyl-D-erythritol + Diphosphate  (cytosol)
   Genes: k79_307_21 or k79_57_7
   Rhea 13429, 13430; KEGG R05633; MetaNetX MNXR96807

9. 4-(cytidine 5'-diphospho)-2-C-methyl-D-erythritol kinase, EC 2.7.1.148
   4-(cytidine 5'-diphospho)-2-C-methyl-D-erythritol + ATP => 2-phospho-4-(cytidine 5'-diphospho)-2-C-methyl-D-erythritol + ADP + H+  (cytosol)
   Genes: k79_63_34
   Rhea 18437, 18438; KEGG R05634; MetaNetX MNXR96558

10. 2-C-methyl-D-erythritol 2,4-cyclodiphosphate synthase, EC 4.6.1.12
   2-phospho-4-(cytidine 5'-diphospho)-2-C-methyl-D-erythritol => 2-C-methyl-D-erythritol 2,4-cyclodiphosphate + CMP  (cytosol)
   Genes: k79_307_21
   Rhea 23864, 23865; KEGG R05637; MetaNetX MNXR101424

11. 2C-methyl-D-erythritol 2,4 cyclodiphosphate dehydratase
   2-C-methyl-D-erythritol 2,4-cyclodiphosphate + NADH => 1-hydroxy-2-methyl-2-(E)-butenyl 4-diphosphate + H2O + NAD+  (cytosol)
   Genes: k79_266_23
   MetaNetX MNXR101448

12. 1-hydroxy-2-methyl-2-(E)-butenyl 4-diphosphate reductase (dmpp), EC 1.17.1.2
   1-hydroxy-2-methyl-2-(E)-butenyl 4-diphosphate + H+ + NADH => Dimethylallyl diphosphate + H2O + NAD+  (cytosol)
   Genes: k79_91_182 or k79_91_72
   MetaNetX MNXR97524

13. Dimethylallyltranstransferase, EC 2.5.1.1
   Dimethylallyl diphosphate + Isopentenyl diphosphate => Geranyl diphosphate + Diphosphate  (cytosol)
   Genes: k79_114_44 or k79_91_179
   Rhea 22408, 22409; KEGG R01658; MetaNetX MNXR97512

14. Geranyltranstransferase, EC 2.5.1.10
   Geranyl diphosphate + Isopentenyl diphosphate => Farnesyl diphosphate + Diphosphate  (cytosol)
   Genes: k79_114_44 or k79_269_19 or k79_91_179
   Rhea 19361, 19362; KEGG R02003; MetaNetX MNXR99634

15. Octaprenyl pyrophosphate synthase, EC 2.5.1.90
   Farnesyl diphosphate + 5 Isopentenyl diphosphate => All-trans-Octaprenyl diphosphate + 5 Diphosphate  (cytosol)
   Genes: k79_114_44
   Rhea 27798, 27799; KEGG R09248; MetaNetX MNXR102153

16. 1,4-dihydroxy-2-naphthoate octaprenyltransferase, EC 2.5.1.74
   1,4-Dihydroxy-2-naphthoate + H+ + All-trans-Octaprenyl diphosphate => 2-Demethylmenaquinol 8 + CO2 + Diphosphate  (cytosol)
   Genes: k79_248_24 or k79_91_144
   Rhea 30099, 30100; MetaNetX MNXR97408

17. S-adenosylmethione:2-demthylmenaquinole methyltransferase (menaquinone 8), EC 2.1.1.163
   2-Demethylmenaquinol 8 + S-Adenosyl-L-methionine => S-Adenosyl-L-homocysteine + H+ + Menaquinol 8  (cytosol)
   Genes: k79_248_65
   Rhea 30063, 30064; MetaNetX MNXR95819

18. Hydroxybenzoate octaprenyltransferase, EC 2.5.1.39
   4-Hydroxybenzoate + All-trans-Octaprenyl diphosphate => 3-Octaprenyl-4-hydroxybenzoate + Diphosphate  (cytosol)
   Rhea 27782, 27783; KEGG R05615; MetaNetX MNXR100566

19. Octaprenyl-hydroxybenzoate decarboxylase, EC 4.1.1.98
   3-Octaprenyl-4-hydroxybenzoate + H+ => 2-Octaprenylphenol + CO2  (cytosol)
   Rhea 27778, 27779; KEGG R04986; MetaNetX MNXR102201

20. 2-Octaprenylphenol hydroxylase (NADPH)
   2-Octaprenylphenol + H+ + NADPH + O2 => 2-Octaprenyl-6-hydroxyphenol + H2O + NADP+  (cytosol)
   Genes: k79_196_26

21. Undecaprenyl diphosphate synthase, EC 2.5.1.31
   Farnesyl diphosphate + 8 Isopentenyl diphosphate + H+ => 8 Diphosphate + Undecaprenyl diphosphate  (cytosol)
   Genes: k79_269_19 or (k79_114_44 and k79_269_19)
   MetaNetX MNXR105043

22. 1-hydroxy-2-methyl-2-(E)-butenyl 4-diphosphate reductase (ipdp), EC 1.17.1.2
   1-hydroxy-2-methyl-2-(E)-butenyl 4-diphosphate + H+ + NADH => H2O + Isopentenyl diphosphate + NAD+  (cytosol)
   Genes: k79_91_72
   MetaNetX MNXR100874

23. Pyridoxine 5'-phosphate synthase
   1-deoxy-D-xylulose 5-phosphate + NAD+ + O-Phospho-4-hydroxy-L-threonine => CO2 + 2 H2O + H+ + NADH + Pyridoxine 5'-phosphate + Phosphate  (cytosol)
   Genes: k79_91_40 or (k79_57_2 and k79_91_40)
   MetaNetX MNXR102439

24. Pyridoxine 5'-phosphate oxidase, EC 1.4.3.5
   O2 + Pyridoxine 5'-phosphate => Hydrogen peroxide + Pyridoxal 5'-phosphate  (cytosol)
   Genes: k79_217_115
   Rhea 15149, 15150; KEGG R00278; MetaNetX MNXR102438

25. D-alanine transaminase
   D-Alanine + Pyridoxal 5'-phosphate => Pyridoxamine 5'-phosphate + Pyruvate  (cytosol)
   Genes: k79_147_18
   Rhea 28562, 28563; KEGG R01147; MetaNetX MNXR95697

26. Hypothetical enyme, EC 3.1.3.74
   H2O + Pyridoxamine 5'-phosphate => Phosphate + Pyridoxamine  (cytosol)
   Rhea 25135, 25136; KEGG R02494; MetaNetX MNXR100763

27. Pyridoxamine kinase, EC 2.7.1.35
   ATP + Pyridoxamine => ADP + H+ + Pyridoxamine 5'-phosphate  (cytosol)
   Genes: k79_223_65
   Rhea 25104, 25105; KEGG R02493; MetaNetX MNXR103357

28. Pyridoxamine 5'-phosphate oxidase, EC 1.4.3.5
   H2O + O2 + Pyridoxamine 5'-phosphate => Hydrogen peroxide + Ammonium + Pyridoxal 5'-phosphate  (cytosol)
   Genes: k79_217_115
   Rhea 15817, 15818; KEGG R00277; MetaNetX MNXR103355

29. Alanine transaminase
   L-Alanine + Pyridoxal 5'-phosphate => Pyridoxamine 5'-phosphate + Pyruvate  (cytosol)
   Genes: k79_147_18
   Rhea 30023, 30024; MetaNetX MNXR95699

30. Pyridoxal 5-phosphate phosphatase, EC 3.1.3.74
   H2O + Pyridoxal 5'-phosphate => Phosphate + Pyridoxal  (cytosol)
   Genes: k79_248_23
   Rhea 20533, 20534; KEGG R00173; MetaNetX MNXR103368

31. Pyridoxine 5-phosphate phosphatase, EC 3.1.3.74
   H2O + Pyridoxine 5'-phosphate => Phosphate + Pyridoxine  (cytosol)
   Genes: k79_248_23
   Rhea 25112, 25113; KEGG R01911; MetaNetX MNXR102440

32. Pyridoxine kinase, EC 2.7.1.35
   ATP + Pyridoxine => ADP + H+ + Pyridoxine 5'-phosphate  (cytosol)
   Genes: k79_223_65
   Rhea 25108, 25109; KEGG R01909; MetaNetX MNXR103362

33. Pyridoxine 5'-phosphate oxidase (anaerboic
   NAD+ + Pyridoxine 5'-phosphate => H+ + NADH + Pyridoxal 5'-phosphate  (cytosol)
   MetaNetX MNXR102437

34. Thiazole phosphate synthesis
   ATP + L-Cysteine + 1-deoxy-D-xylulose 5-phosphate + L-Tyrosine => 4-Hydroxy-benzyl alcohol + 4-Methyl-5-(2-phosphoethyl)-thiazole + L-Alanine + AMP + CO2 + H2O + H+ + Diphosphate  (cytosol)
   Genes: k79_107_40 or k79_255_89 or k79_86_45 or k79_86_48 or (k79_255_89 and k79_86_45) or (k79_86_45 and k79_86_46 and k79_86_48) or (k79_86_45 and k79_86_46 and k79_86_48 and k79_86_50)
   MetaNetX MNXR104858

35. Thiamine-phosphate diphosphorylase, EC 2.5.1.3
   2-Methyl-4-amino-5-hydroxymethylpyrimidine diphosphate + 4-Methyl-5-(2-phosphoethyl)-thiazole + H+ => Diphosphate + Thiamin monophosphate  (cytosol)
   Genes: k79_86_43 or k79_86_49
   Rhea 22328, 22329; KEGG R03223; MetaNetX MNXR104908

36. Thiamine-phosphate kinase, EC 2.7.4.16
   ATP + Thiamin monophosphate => ADP + Thiamine diphosphate  (cytosol)
   Genes: k79_274_4
   Rhea 15913, 15914; KEGG R00617; MetaNetX MNXR104907

37. Thiamin pyrophosphatase, EC 3.6.1.-, 3.6.1.15
   H2O + Thiamine diphosphate => H+ + Phosphate + Thiamin monophosphate  (cytosol)
   Genes: k79_154_9
   Rhea 27998, 27999; KEGG R00615; MetaNetX MNXR104756

38. 8-amino-7-oxononanoate synthase, EC 2.3.1.47
   L-Alanine + H+ + Pimeloyl-CoA <=> 8-Amino-7-oxononanoate + CO2 + CoA  (cytosol)
   Genes: k79_220_38 or k79_51_3
   Rhea 20712, 20713; KEGG R03210; MetaNetX MNXR95854

39. Adenosylmethionine-8-amino-7-oxononanoate transaminase, EC 2.6.1.62
   8-Amino-7-oxononanoate + S-Adenosyl-L-methionine <=> S-Adenosyl-4-methylthio-2-oxobutanoate + 7,8-Diaminononanoate  (cytosol)
   Genes: k79_220_39
   Rhea 16861, 16862; KEGG R03231; MetaNetX MNXR95806

40. Dethiobiotin synthase, EC 6.3.3.3
   ATP + CO2 + 7,8-Diaminononanoate => ADP + Dethiobiotin + 3 H+ + Phosphate  (cytosol)
   Genes: k79_220_35
   Rhea 15805, 15806; KEGG R03182; MetaNetX MNXR97180

41. Biotin synthase (ala-L producing)
   L-Cysteine + Dethiobiotin <=> L-Alanine + Biotin + 2 H+  (cytosol)
   Genes: k79_220_39
   MetaNetX MNXR96341

42. Biotin synthase, EC 2.8.1.6
   Dethiobiotin + 2 Sulfur <=> Biotin + Hydrogen sulfide  (cytosol)
   Genes: k79_107_41 or k79_220_39
   MetaNetX MNXR138148

43. Biotin synthase, EC 2.8.1.6
   S-Adenosyl-L-methionine + Dethiobiotin + Sulfur => Biotin + 5'-Deoxyadenosine + H+ + L-Methionine  (cytosol)
   Genes: k79_220_39
   MetaNetX MNXR138149

44. 5'-deoxyadenosine nuclosidase
   5'-Deoxyadenosine + H2O => 5'-deoxyribose + Adenine  (cytosol)
   Rhea 29859, 29860; MetaNetX MNXR95069

45. DTBTST
   2 S-Adenosyl-L-methionine + Dethiobiotin + Sulfur => Biotin + 2 5'-Deoxyadenosine + 2 L-Methionine  (cytosol)
   Genes: k79_220_39

46. Glutamyl-tRNA synthetase, EC 6.1.1.17, 6.1.1.24
   ATP + L-Glutamate + TRNA (Glu) => AMP + L-Glutamyl-tRNA(Glu) + Diphosphate  (cytosol)
   Genes: k79_263_4 or k79_302_5
   KEGG R05578; MetaNetX MNXR100295

47. Glutamyl-tRNA reductase, EC 1.2.1.70
   L-Glutamyl-tRNA(Glu) + H+ + NADPH => L-Glutamate 1-semialdehyde + NADP+ + TRNA (Glu)  (cytosol)
   KEGG R04109; MetaNetX MNXR100294

48. Glutamate-1-semialdehyde aminotransferase, EC 5.4.3.8
   L-Glutamate 1-semialdehyde <=> 5-Amino-4-oxopentanoate  (cytosol)
   Rhea 14265, 14266; KEGG R02272; MetaNetX MNXR99850

49. Porphobilinogen synthase, EC 4.2.1.24
   2 5-Amino-4-oxopentanoate => 2 H2O + H+ + Porphobilinogen  (cytosol)
   Rhea 24064, 24065; KEGG R00036; MetaNetX MNXR103095

50. O-Phospho-4-hydroxy-L-threonine:2-oxoglutarate aminotransferase, EC 2.6.1.52
   L-Glutamate + 2-Oxo-3-hydroxy-4-phosphobutanoate <=> 2-Oxoglutarate + O-Phospho-4-hydroxy-L-threonine  (cytosol)
   Genes: k79_230_50
   Rhea 16573, 16574; KEGG R05085; MetaNetX MNXR102169

51. 4-Hydroxy-L-threonine synthase, EC 4.2.3.1
   H2O + O-Phospho-4-hydroxy-L-threonine => 4-Hydroxy-L-threonine + Phosphate  (cytosol)
   Genes: k79_301_9
   Rhea 30659, 30660; KEGG R05086; MetaNetX MNXR95024

52. 4-Hydroxy-L-threonine kinase, EC 2.7.1
   4-Hydroxy-L-threonine + ATP => ADP + H+ + O-Phospho-4-hydroxy-L-threonine  (cytosol)
   Rhea 28787, 28788; MetaNetX MNXR95023

53. Adenosyl cobinamide kinase, EC 2.7.1.156
   Adenosyl cobinamide + ATP => Adenosyl cobinamide phosphate + ADP + H+  (cytosol)
   Genes: k79_92_23
   KEGG R05221; MetaNetX MNXR95465

54. S-adenosylmethione:2-demethylmenaquinone methyltransferase
   2-Demethylmenaquinone 8 + S-Adenosyl-L-methionine => S-Adenosyl-L-homocysteine + H+ + Menaquinone 8  (cytosol)
   Genes: k79_248_65
   MetaNetX MNXR95823

55. L-aspartate oxidase
   L-Aspartate + Menaquinone 8 => H+ + Iminoaspartate + Menaquinol 8  (cytosol)
   Genes: k79_61_41
   Rhea 29191, 29192; MetaNetX MNXR96092

56. Quinolinate synthase, EC 2.5.1.72
   Dihydroxyacetone phosphate + Iminoaspartate => 2 H2O + Phosphate + Quinolinate  (cytosol)
   Genes: k79_154_8
   Rhea 25888, 25889; KEGG R04292; MetaNetX MNXR103400

57. Nicotinate-nucleotide diphosphorylase (carboxylating), EC 2.4.2.19
   2 H+ + 5-Phospho-alpha-D-ribose 1-diphosphate + Quinolinate => CO2 + Nicotinate D-ribonucleotide + Diphosphate  (cytosol)
   Genes: k79_302_146
   Rhea 12733, 12734; KEGG R03348; MetaNetX MNXR101980

58. 4-amino-2-methyl-5-phosphomethylpyrimidine synthetase
   5-amino-1-(5-phospho-D-ribosyl)imidazole + H2O + NAD+ => 4-Amino-2-methyl-5-phosphomethylpyrimidine + 2 Formate + 3 H+ + NADH  (cytosol)
   Genes: k79_86_47
   MetaNetX MNXR142626

59. Phosphomethylpyrimidine kinase, EC 2.7.4.7
   4-Amino-2-methyl-5-phosphomethylpyrimidine + ATP => 2-Methyl-4-amino-5-hydroxymethylpyrimidine diphosphate + ADP  (cytosol)
   Genes: k79_223_65 or k79_86_43
   MetaNetX MNXR143305

60. Aspartate 1-decarboxylase, EC 4.1.1.11, 4.1.1.15
   L-Aspartate + H+ => Beta-Alanine + CO2  (cytosol)
   Genes: k79_170_26 or k79_302_157
   Rhea 19497, 19498; KEGG R00489; MetaNetX MNXR96077

61. Pantothenate synthase, EC 6.3.2.1
   Beta-Alanine + ATP + (R)-Pantoate => AMP + H+ + (R)-Pantothenate + Diphosphate  (cytosol)
   Genes: k79_170_25
   Rhea 10912, 10913; KEGG R02473; MetaNetX MNXR102345

62. L-aspartate oxidase
   L-Aspartate + Ubiquinone-8 => H+ + Iminoaspartate + Ubiquinol-8  (cytosol)
   Genes: k79_61_41
   Rhea 28683, 28684; MetaNetX MNXR96091

63. L-aspartate oxidase, EC 1.5.99
   L-Aspartate + Fumarate => H+ + Iminoaspartate + Succinate  (cytosol)
   Genes: k79_61_41
   Rhea 30043, 30044; MetaNetX MNXR96093

64. L-aspartate oxidase, EC 1.4.3.16
   L-Aspartate + O2 => Hydrogen peroxide + H+ + Iminoaspartate  (cytosol)
   Genes: k79_61_41
   Rhea 25876, 25877; KEGG R00481; MetaNetX MNXR96094

65. 6-carboxyhexanoate-CoA ligase, EC 6.2.1.14
   ATP + CoA + Pimelate => AMP + Pimeloyl-CoA + Diphosphate  (cytosol)
   Rhea 14781, 14782; KEGG R03209; MetaNetX MNXR96667

66. 3,4-Dihydroxy-2-butanone-4-phosphate synthase, EC 4.1.99.12
   D-Ribulose 5-phosphate => 3,4-dihydroxy-2-butanone 4-phosphate + Formate  (cytosol)
   Genes: k79_219_6 or k79_271_13
   KEGG R07281; MetaNetX MNXR97178

67. Riboflavin synthase, EC 2.5.1.78, 2.5.1.9
   4-(1-D-Ribitylamino)-5-aminouracil + 3,4-dihydroxy-2-butanone 4-phosphate => 6,7-Dimethyl-8-(1-D-ribityl)lumazine + 2 H2O + Phosphate  (cytosol)
   Genes: k79_170_1 or k79_302_11 or (k79_170_1 and k79_302_11)
   KEGG R04457; MetaNetX MNXR97501

68. Riboflavin synthase, EC 2.5.1.9
   2 6,7-Dimethyl-8-(1-D-ribityl)lumazine => 4-(1-D-Ribitylamino)-5-aminouracil + Riboflavin C17H20N4O6  (cytosol)
   Genes: k79_170_1 or k79_302_11 or (k79_170_1 and k79_302_11)
   Rhea 20772, 20773; KEGG R00066; MetaNetX MNXR103430

69. Riboflavin kinase, EC 2.7.1.26
   ATP + Riboflavin C17H20N4O6 => ADP + FMN C17H19N4O9P + H+  (cytosol)
   Genes: k79_266_10
   Rhea 14357, 14358; KEGG R00549; MetaNetX MNXR103429

70. FMN adenylyltransferase, EC 2.7.7.2
   ATP + FMN C17H19N4O9P + H+ => FAD + Diphosphate  (cytosol)
   Genes: k79_266_10
   Rhea 17237, 17238; KEGG R00161; MetaNetX MNXR95501

71. FMN reductase, EC 1.5.1.-, 1.5.1.38, 1.5.1.39
   FMN C17H19N4O9P + H+ + NADPH => Reduced FMN + NADP+  (cytosol)
   Genes: k79_220_14
   Rhea 21624, 21625; KEGG R05706; MetaNetX MNXR99597

72. 2,3-dihydroxybenzoylserine hydrolase
   2,3-dihydroxybenzoylserine + H2O => 2,3-Dihydroxybenzoate + L-Serine  (cytosol)
   MetaNetX MNXR97370

73. 2,3-dihydro-2,3-dihydroxybenzoate dehydrogenase, EC 1.3.1.28
   2,3-Dihydro-2,3-dihydroxybenzoate + NAD+ <=> 2,3-Dihydroxybenzoate + H+ + NADH  (cytosol)
   Genes: k79_194_15
   Rhea 23824, 23825; KEGG R01505; MetaNetX MNXR97368

74. 1-Deoxy-D-xylulose kinase, EC 2.7.1
   ATP + 1-deoxy-D-xylulose => ADP + 1-deoxy-D-xylulose 5-phosphate + H+  (cytosol)
   Genes: k79_215_25
   Rhea 27990, 27991; MetaNetX MNXR97832

75. Erythrose 4-phosphate dehydrogenase, EC 1.2.1.72
   D-Erythrose 4-phosphate + H2O + NAD+ <=> 4-Phospho-D-erythronate + 2 H+ + NADH  (cytosol)
   Genes: k79_170_11
   Rhea 12056, 12057; KEGG R01825; MetaNetX MNXR97842

76. Erythronate 4-phosphate (4per) dehydrogenase, EC 1.1.1.290
   4-Phospho-D-erythronate + NAD+ <=> H+ + NADH + 2-Oxo-3-hydroxy-4-phosphobutanoate  (cytosol)
   Genes: k79_233_11 or k79_255_26
   Rhea 18829, 18830; KEGG R04210; MetaNetX MNXR102495

77. GDP diphosphokinase, EC 2.7.6.5
   ATP + GDP => AMP + H+ + Guanosine 3',5'-bis(diphosphate)  (cytosol)
   Genes: k79_317_99 or k79_63_38
   Rhea 28098, 28099; MetaNetX MNXR100088

78. Guanosine-3',5'-bis(diphosphate) 3'-diphosphatase, EC 3.1.7.2
   H2O + Guanosine 3',5'-bis(diphosphate) => GDP + Diphosphate  (cytosol)
   Genes: k79_317_99 or k79_91_66
   Rhea 14253, 14254; KEGG R00336; MetaNetX MNXR103109

79. Glutathione oxidoreductase, EC 1.8.1.7
   Oxidized glutathione + H+ + NADPH <=> 2 Reduced glutathione + NADP+  (cytosol)
   Genes: k79_273_12 or k79_302_122
   Rhea 11740, 11741; KEGG R00115; MetaNetX MNXR100098

80. GTP cyclohydrolase I, EC 3.5.4.16
   GTP + H2O => 2-Amino-4-hydroxy-6-(erythro-1,2,3-trihydroxypropyl)dihydropteridine triphosphate + Formate + H+  (cytosol)
   Genes: k79_57_14
   Rhea 17473, 17474; KEGG R00424; MetaNetX MNXR100453

81. Dihydroneopterin triphosphate pyrophosphatase, EC 3.6.1.67
   2-Amino-4-hydroxy-6-(erythro-1,2,3-trihydroxypropyl)dihydropteridine triphosphate + H2O => Dihydroneopterin monophosphate + H+ + Diphosphate  (cytosol)
   Genes: k79_104_13 or k79_142_74 or k79_317_28
   Rhea 25302, 25303; KEGG R04638; MetaNetX MNXR97680

82. Dihydroneopterin monophosphate dephosphorylase, EC 3.6.1.-
   Dihydroneopterin monophosphate + H2O => Dihydroneopterin + Phosphate  (cytosol)
   Genes: k79_104_13 or k79_142_74 or k79_317_28 or k79_57_32
   Rhea 25306, 25307; KEGG R04621; MetaNetX MNXR126238

83. Dihydroneopterin aldolase reversible, EC 4.1.2.25
   Dihydroneopterin <=> 6-hydroxymethyl dihydropterin + Glycolaldehyde  (cytosol)
   Genes: k79_223_87
   Rhea 10540, 10541; KEGG R03504; MetaNetX MNXR125603

84. 6-hydroxymethyl-dihydropterin pyrophosphokinase, EC 2.7.6.3
   6-hydroxymethyl dihydropterin + ATP => 6-hydroxymethyl-dihydropterin pyrophosphate + AMP + H+  (cytosol)
   Genes: k79_61_13
   Rhea 11412, 11413; KEGG R03503; MetaNetX MNXR100694

85. GTP cyclohydrolase II (25drapp), EC 3.5.4.25
   GTP + 3 H2O => 2,5-Diamino-6-(ribosylamino)-4-(3H)-pyrimidinone 5'-phosphate + Formate + 2 H+ + Diphosphate  (cytosol)
   Genes: k79_271_13
   Rhea 23704, 23705; KEGG R00425; MetaNetX MNXR100455

86. Diaminohydroxyphosphoribosylaminopryrimidine deaminase (25drapp), EC 3.5.4.26
   2,5-Diamino-6-(ribosylamino)-4-(3H)-pyrimidinone 5'-phosphate + H2O + H+ => 5-Amino-6-(5'-phosphoribosylamino)uracil + Ammonium  (cytosol)
   Genes: k79_269_21
   Rhea 21868, 21869; KEGG R03459; MetaNetX MNXR97435

87. 5-amino-6-(5-phosphoribosylamino)uracil reductase, EC 1.1.1.193
   5-Amino-6-(5'-phosphoribosylamino)uracil + H+ + NADPH => 5-Amino-6-(5'-phosphoribitylamino)uracil + NADP+  (cytosol)
   Genes: k79_269_21
   Rhea 17845, 17846; KEGG R03458; MetaNetX MNXR95898

88. Pyrimidine phosphatase, EC 3.1.3.-, 3.1.3.104
   5-Amino-6-(5'-phosphoribitylamino)uracil + H2O => 4-(1-D-Ribitylamino)-5-aminouracil + Phosphate  (cytosol)
   Genes: k79_233_48 or (k79_170_1 and k79_302_11)
   Rhea 25197, 25198; KEGG R07280; MetaNetX MNXR96145

89. GTP diphosphokinase, EC 2.7.6.5
   ATP + GTP => AMP + Guanosine 3'-diphosphate 5'-triphosphate + H+  (cytosol)
   Genes: k79_317_99 or k79_63_38
   Rhea 22088, 22089; KEGG R00429; MetaNetX MNXR100457

90. Guanosine 3'-diphosphate 5'-triphosphate 3'-diphosphatase, EC 3.1.7.2
   Guanosine 3'-diphosphate 5'-triphosphate + H2O => GTP + Diphosphate  (cytosol)
   Genes: k79_317_99 or k79_91_66
   Rhea 33055, 33056; MetaNetX MNXR100094

91. Hydroxyethylthiazole kinase, EC 2.7.1.50
   4-Methyl-5-(2-hydroxyethyl)-thiazole + ATP => 4-Methyl-5-(2-phosphoethyl)-thiazole + ADP + H+  (cytosol)
   Genes: k79_107_40 or k79_57_6 or k79_86_49
   Rhea 24212, 24213; KEGG R04448; MetaNetX MNXR100611

92. Hydroxymethylpyrimidine kinase (ATP), EC 2.7.1.49
   4-Amino-5-hydroxymethyl-2-methylpyrimidine + ATP => 4-Amino-2-methyl-5-phosphomethylpyrimidine + ADP + H+  (cytosol)
   Genes: k79_86_43
   MetaNetX MNXR143164

93. Isochorismate synthase, EC 5.4.4.2
   Chorismate <=> Isochorismate  (cytosol)
   Rhea 18985, 18986; KEGG R01717; MetaNetX MNXR100784

94. Isochorismatase, EC 3.3.2.1
   H2O + Isochorismate => 2,3-Dihydro-2,3-dihydroxybenzoate + Pyruvate  (cytosol)
   Rhea 11112, 11113; KEGG R03037; MetaNetX MNXR100785

95. L threonine kinase, EC 2.7.1.177
   ATP + L-Threonine => ADP + H+ + L-Threonine O-3-phosphate  (cytosol)
   Genes: k79_57_54 or k79_57_57
   Rhea 33707, 33708; KEGG R06531; MetaNetX MNXR101251

96. L threonine phosphate decarboxylase, EC 4.1.1.81
   H+ + L-Threonine O-3-phosphate => D-1-Aminopropan-2-ol O-phosphate + CO2  (cytosol)
   Genes: k79_255_30 or k79_92_16
   Rhea 11492, 11493; KEGG R06530; MetaNetX MNXR104843

97. 3-methyl-2-oxobutanoate hydroxymethyltransferase, EC 2.1.2.11
   3-Methyl-2-oxobutanoate + H2O + 5,10-Methylenetetrahydrofolate => 2-Dehydropantoate + 5,6,7,8-Tetrahydrofolate  (cytosol)
   Genes: k79_63_41
   Rhea 11824, 11825; KEGG R01226; MetaNetX MNXR101702

98. 2-dehydropantoate 2-reductase, EC 1.1.1.169
   2-Dehydropantoate + H+ + NADPH => NADP+ + (R)-Pantoate  (cytosol)
   Genes: k79_91_191
   Rhea 16233, 16234; KEGG R02472; MetaNetX MNXR97779

99. NAD diphosphatase, EC 3.6.1.22, 3.6.1.9
   H2O + NAD+ => AMP + 2 H+ + NMN  (cytosol)
   Genes: k79_142_74 or k79_220_6 or k79_63_6
   Rhea 11800, 11801; KEGG R00103; MetaNetX MNXR101861

100. Nicotinamide-nucleotide adenylyltransferase, EC 2.7.7.1, 2.7.7.18
   ATP + H+ + NMN => NAD+ + Diphosphate  (cytosol)
   Genes: k79_142_74 or k79_91_109
   Rhea 21360, 21361; KEGG R00137; MetaNetX MNXR95841

101. Nicotinamide-nucleotide amidase, EC 3.5.1.42
   H2O + NMN => Ammonium + Nicotinate D-ribonucleotide  (cytosol)
   Genes: k79_63_30
   Rhea 12400, 12401; KEGG R02322; MetaNetX MNXR101969

102. NAD kinase, EC 2.7.1.23
   ATP + NAD+ => ADP + H+ + NADP+  (cytosol)
   Genes: k79_57_1
   Rhea 18629, 18630; KEGG R00104; MetaNetX MNXR101882

103. NAD nucleosidase, EC 3.2.2.5, 3.2.2.6, 3.5.1.-
   H2O + NAD+ => ADPribose + H+ + Nicotinamide  (cytosol)
   Rhea 16301, 16302; KEGG R00102; MetaNetX MNXR101888

104. NAD synthase (nh3), EC 6.3.1.5, 6.3.5.1
   ATP + Deamino-NAD+ + Ammonium => AMP + H+ + NAD+ + Diphosphate  (cytosol)
   Genes: k79_210_36
   Rhea 21188, 21189; KEGG R00189; MetaNetX MNXR101897

105. Nicotinic acid mononucleotide pyrophosphorylase, EC 6.3.4.21
   ATP + H2O + Nicotinate + 5-Phospho-alpha-D-ribose 1-diphosphate => ADP + Nicotinate D-ribonucleotide + Phosphate + Diphosphate  (cytosol)
   Genes: k79_92_10
   Rhea 36163, 36164; KEGG R01724; MetaNetX MNXR101909

106. Phosphopantothenate-cysteine ligase, EC 6.3.2.5
   D-4'-Phosphopantothenate + CTP + L-Cysteine => N-((R)-4-Phosphopantothenoyl)-L-cysteine + CMP + H+ + Diphosphate  (cytosol)
   Genes: k79_108_11
   Rhea 19397, 19398; KEGG R04231; MetaNetX MNXR103119

107. Phosphopantothenoylcysteine decarboxylase, EC 4.1.1.36
   N-((R)-4-Phosphopantothenoyl)-L-cysteine + H+ => CO2 + Pantetheine 4'-phosphate  (cytosol)
   Genes: k79_108_11
   Rhea 16793, 16794; KEGG R03269; MetaNetX MNXR103098

108. Pantetheine-phosphate adenylyltransferase, EC 2.7.7.3
   ATP + H+ + Pantetheine 4'-phosphate => Dephospho-CoA + Diphosphate  (cytosol)
   Genes: k79_95_12
   Rhea 19801, 19802; KEGG R03035; MetaNetX MNXR95892

109. Dephospho-CoA kinase, EC 2.7.1.24
   ATP + Dephospho-CoA => ADP + CoA + H+  (cytosol)
   Genes: k79_226_3
   Rhea 18245, 18246; KEGG R00130; MetaNetX MNXR97762

110. Ribosylnicotinamide kinase, EC 2.7.1.22
   ATP + N Ribosylnicotinamide => ADP + H+ + NMN  (cytosol)
   Rhea 14017, 14018; KEGG R02324; MetaNetX MNXR104069

111. O-succinylbenzoate-CoA synthase, EC 4.2.1.113
   2-Succinyl-6-hydroxy-2,4-cyclohexadiene-1-carboxylate => H2O + O-Succinylbenzoate  (cytosol)
   Rhea 10196, 10197; KEGG R04031; MetaNetX MNXR108605

112. O-succinylbenzoate-CoA ligase, EC 6.2.1.26
   ATP + CoA + O-Succinylbenzoate => AMP + Diphosphate + O-Succinylbenzoyl-CoA  (cytosol)
   Genes: k79_142_32
   Rhea 17009, 17010; KEGG R04030; MetaNetX MNXR104612

113. 1,4-dihydroxy-2-napthoyl-CoA synthase
   H+ + O-Succinylbenzoyl-CoA => 1,4-dihydroxy-2-napthoyl-CoA + H2O  (cytosol)
   MetaNetX MNXR97412

114. 1,4-dihydroxy-2-napthoyl-CoA thioesterase
   1,4-dihydroxy-2-napthoyl-CoA + H2O => CoA + 1,4-Dihydroxy-2-naphthoate + H+  (cytosol)
   Genes: k79_298_31
   MetaNetX MNXR97413

115. Tyrosine lyase, EC 4.1.99.19
   S-Adenosyl-L-methionine + NADPH + L-Tyrosine => P-Cresol + 5'-Deoxyadenosine + Dehydroglycine + H+ + L-Methionine + NADP+  (cytosol)
   Genes: k79_86_48
   Rhea 26361, 26362; MetaNetX MNXR104993

116. Uroporphyrinogen-III synthase, EC 4.2.1.75
   Hydroxymethylbilane => H2O + Uroporphyrinogen III  (cytosol)
   Rhea 18965, 18966; KEGG R03165; MetaNetX MNXR105139

117. Uroporphyrinogen methyltransferase, EC 2.1.1.107
   2 S-Adenosyl-L-methionine + Uroporphyrinogen III => 2 S-Adenosyl-L-homocysteine + Dihydrosirohydrochlorin + H+  (cytosol)
   Genes: k79_273_20 or k79_273_9
   Rhea 32459, 32460; KEGG R03194; MetaNetX MNXR105137

118. Sirohydrochlorin dehydrogenase (NAD), EC 1.3.1.76
   Dihydrosirohydrochlorin + NAD+ => H+ + NADH + Sirohydrochlorin  (cytosol)
   Genes: k79_273_20 or k79_273_9
   Rhea 15613, 15614; KEGG R03947; MetaNetX MNXR104373

119. Sirohydrochlorin ferrochelatase, EC 4.99.1.4
   Fe2+ + Sirohydrochlorin => 3 H+ + Siroheme  (cytosol)
   Genes: k79_273_20 or k79_273_9
   Rhea 24360, 24361; KEGG R02864; MetaNetX MNXR104375

120. Uroporphyrinogen decarboxylase (uroporphyrinogen III), EC 4.1.1.37
   4 H+ + Uroporphyrinogen III => 4 CO2 + Coproporphyrinogen III  (cytosol)
   Rhea 19865, 19866; KEGG R03197; MetaNetX MNXR105140

121. Coproporphyrinogen oxidase (O2 required), EC 1.3.3.3
   Coproporphyrinogen III + 2 H+ + O2 => 2 CO2 + 2 H2O + Protoporphyrinogen IX  (cytosol)
   Genes: k79_227_12
   Rhea 18257, 18258; KEGG R03220; MetaNetX MNXR96880

122. Protoporphyrinogen oxidase (aerobic), EC 1.3.3.4
   1.5 O2 + Protoporphyrinogen IX => 3 H2O + Protoporphyrin  (cytosol)
   Genes: k79_269_22
   MetaNetX MNXR103128

123. Ferrochelatase, EC 4.99.1.1
   Fe2+ + Protoporphyrin => 2 H+ + Protoheme  (cytosol)
   Rhea 22584, 22585; KEGG R00310; MetaNetX MNXR99471

124. Oxygen Independent coproporphyrinogen-III oxidase, EC 1.3.98.3, 1.3.99.22
   2 S-Adenosyl-L-methionine + Coproporphyrinogen III => 2 CO2 + 2 5'-Deoxyadenosine + 2 L-Methionine + Protoporphyrinogen IX  (cytosol)
   Genes: k79_227_12
   Rhea 15425, 15426; KEGG R06895; MetaNetX MNXR96881

125. Iron-sulfur cluster damage (peroxide, spontaneous)
   2 [4Fe-4S] iron-sulfur cluster + Hydrogen peroxide + 2 H+ => 2 [3Fe-4S] damaged iron-sulfur cluster + 2 Iron (Fe3+) + 2 H2O  (cytosol)
   Genes: none (spontaneous)
   MetaNetX MNXR99585

126. Iron-sulfur cluster repair
   [3Fe-4S] damaged iron-sulfur cluster + Fe2+ => [4Fe-4S] iron-sulfur cluster  (cytosol)
   Genes: k79_255_124
   MetaNetX MNXR99587